Tyrosine metabolism in Bacteroides cellulosilyticus
Subsystem of 246787.511 (emmamglass/ProbioticsAndWomensHealth), a genome-scale metabolic model of Bacteroides cellulosilyticus. It holds 4 reactions and 5 genes.
The model file names no subsystems; reactions are grouped by the subsystem or pathway that their identifiers have in BiGG, VMH, KEGG or MetaCyc, so a group may be only a fragment of its pathway.
Identifiers like psil:PMA3_18105 are KEGG genes, often of other species, which seem to stand in for this genome's matching genes.

reaction | equation | compartment | EC | gene rule | PMID
rxn02363_c: 3-Hydroxyphenylacetate,NADH:oxygen oxidoreductase (3-hydroxylating) | 3-Hydroxyphenylacetate + NADH + O2 + H+ -> Homoprotocatechuate + H2O + NAD | cytosol | 1.14.13.3, 1.14.14.9 | psil:PMA3_18105 | -
rxn01945_c: 4-hydroxyphenylacetate,NADH:oxygen oxidoreductase (3-hydroxylating) | 4-Hydroxyphenylacetate + NADH + O2 + H+ -> Homoprotocatechuate + H2O + NAD | cytosol | 1.14.13.3, 1.14.14.9 | psil:PMA3_18105 | -
rxn00801_c: 3-Fumarylpyruvate Fumarylhydrolase | 3-Fumarylpyruvate + H2O -> Pyruvate + H+ + Fumarate | cytosol | 3.7.1.-, 3.7.1.20, 3.7.1.5 | bhf:C3V43_14370 | -
rxn38318_c: 3,4-Dihydroxyphenylglycolaldehyde Reductase | 3,4-Dihydroxymandelaldehyde + NADH + H+ <-> 3,4-Dihydroxyphenylethyleneglycol + NAD | cytosol | 1.1.1.1 | mwa:E4K62_17995 or ttm:Tthe_0864 or bfr:BF1290 | -